One subsystem of 155 (SBRG/bigg_models), a genome-scale metabolic model of Escherichia coli str. K-12 substr. MG1655: 16 reactions and 15 genes.

reaction | equation | compartment | EC | gene rule | PMID
Dihydroxy-acid dehydratase (2,3-dihydroxy-3-methylbutanoate) | (R)-2,3-Dihydroxy-3-methylbutanoate => H2O + 3-Methyl-2-oxobutanoate | cytosol | 4.2.1.9 | ilvD [b3771] | -
2-isopropylmalate synthase | H2O + 3-Methyl-2-oxobutanoate + Acetyl-CoA => Coenzyme A + H+ + 3-Carboxy-3-hydroxy-4-methylpentanoate | cytosol | 2.3.3.13 | leuA [b0074] | -
2-isopropylmalate hydratase | 2-Isopropylmaleate + H2O <=> 3-Carboxy-3-hydroxy-4-methylpentanoate | cytosol | 4.2.1.33 | leuD [b0071] and leuC [b0072] | -
Valine transaminase | 2-Oxoglutarate + L-Valine <=> L-Glutamate + 3-Methyl-2-oxobutanoate | cytosol | 2.6.1.42, 2.6.1.6 | ilvE [b3770] | -
Valine-pyruvate aminotransferase | 3-Methyl-2-oxobutanoate + L-Alanine <=> Pyruvate + L-Valine | cytosol | 2.6.1.66 | avtA [b3572] | -
2-aceto-2-hydroxybutanoate synthase | H+ + Pyruvate + 2-Oxobutanoate => CO2 + (S)-2-Aceto-2-hydroxybutanoate | cytosol | 2.2.1.6 | (ilvN [b3670] and ilvB [b3671]) or (ilvI [b0077] and ilvH [b0078]) | -
Ketol-acid reductoisomerase (2-Acetolactate) | H+ + (S)-2-Aceto-2-hydroxybutanoate + Nicotinamide adenine dinucleotide phosphate - reduced <=> Nicotinamide adenine dinucleotide phosphate + (R)-2,3-Dihydroxy-3-methylpentanoate | cytosol | 1.1.1.86 | ilvC [b3774] | -
Dihydroxy-acid dehydratase (2,3-dihydroxy-3-methylpentanoate) | (R)-2,3-Dihydroxy-3-methylpentanoate => H2O + (S)-3-Methyl-2-oxopentanoate | cytosol | 4.2.1.9 | ilvD [b3771] | -
Isoleucine transaminase | L-Isoleucine + 2-Oxoglutarate <=> L-Glutamate + (S)-3-Methyl-2-oxopentanoate | cytosol | 2.6.1.42 | ilvE [b3770] | -
Leucine transaminase (irreversible) | L-Glutamate + 4-Methyl-2-oxopentanoate => 2-Oxoglutarate + L-Leucine | cytosol | 2.6.1.42, 2.6.1.6, 2.6.1.67 | ilvE [b3770] or tyrB [b4054] | -
Acetolactate synthase | 2 Pyruvate + H+ => (S)-2-Acetolactate + CO2 | cytosol | 2.2.1.6 | (ilvN [b3670] and ilvB [b3671]) or (ilvI [b0077] and ilvH [b0078]) | -
Ketol-acid reductoisomerase (2,3-dihydroxy-3-methylbutanoate) | Nicotinamide adenine dinucleotide phosphate + (R)-2,3-Dihydroxy-3-methylbutanoate <=> Nicotinamide adenine dinucleotide phosphate - reduced + (S)-2-Acetolactate + H+ | cytosol | 1.1.1.383, 1.1.1.86 | ilvC [b3774] | -
3-isopropylmalate dehydrogenase | Nicotinamide adenine dinucleotide + 3-Carboxy-2-hydroxy-4-methylpentanoate => H+ + 3-Carboxy-4-methyl-2-oxopentanoate + Nicotinamide adenine dinucleotide - reduced | cytosol | 1.1.1.85 | leuB [b0073] | -
2-Oxo-4-methyl-3-carboxypentanoate decarboxylation | H+ + 3-Carboxy-4-methyl-2-oxopentanoate => CO2 + 4-Methyl-2-oxopentanoate | cytosol | 1.1.1.85 | none (spontaneous) | -
3-isopropylmalate dehydratase | 3-Carboxy-2-hydroxy-4-methylpentanoate <=> H2O + 2-Isopropylmaleate | cytosol | 4.2.1.33 | leuD [b0071] and leuC [b0072] | -
L-threonine deaminase | L-Threonine => 2-Oxobutanoate + Ammonium | cytosol | 4.3.1.19 | tdcB [b3117] or ilvA [b3772] | -

Genes: ilvN, ilvB, ilvI, ilvH, ilvD, ilvE, leuB, leuD, leuC, leuA, ilvC, tyrB, tdcB, ilvA, avtA

Subsystem: Valine, Leucine, and Isoleucine Metabolism